One subsystem of AGORA 1.03 Bacteroides sp. 2_1_7, a genome-scale metabolic model of Bacteroides sp. 2_1_7: 117 reactions and 23 genes (part 2 of 2).

60. 15-methyl-3-oxo-hexa-decanoyl-ACPNADP+ oxidoreductase
   15-methyl-3-oxo-hexa-decanoyl-ACP + proton + Nicotinamide adenine dinucleotide phosphate - reduced <-> 15-methyl-3-hydroxy-hexa-decanoyl-ACP + Nicotinamide adenine dinucleotide phosphate  (cytosol)
   Genes: 457388.5.peg.1872 or 457388.5.peg.2643 or 457388.5.peg.2728 or 457388.5.peg.832

61. 15-methyl-3-hydroxy-hexa-decanoyl-ACP hydro-lyase
   15-methyl-3-hydroxy-hexa-decanoyl-ACP -> 15-methyl-trans-hexa-dec-2-enoyl-ACP + Water  (cytosol)
   Genes: 457388.5.peg.2171

62. 15-methyl-trans-hexa-dec-2-enoyl-ACPNAD+ oxidoreductase (A-specific)
   15-methyl-trans-hexa-dec-2-enoyl-ACP + proton + Nicotinamide adenine dinucleotide - reduced -> 15-methyl-hexa-decanoyl-ACP + Nicotinamide adenine dinucleotide  (cytosol)
   Genes: 457388.5.peg.184

63. 4-methyl-3-oxo-hexanoyl-ACPmalonyl-[acyl-carrier-protein] C-acyltransferase (decarboxylating)
   2-methylbutanoyl-ACP,2-methylbutyryl-ACP + proton + Malonyl-[acyl-carrier protein] -> 4-methyl-3-oxo-hexanoyl-ACP + acyl carrier protein + carbon dioxide  (cytosol)
   Genes: (457388.5.peg.1013 and 457388.5.peg.1871 and 457388.5.peg.1873 and 457388.5.peg.3919) or (457388.5.peg.1909 and 457388.5.peg.3919) or (457388.5.peg.2529 and 457388.5.peg.3919) or (457388.5.peg.2729 and 457388.5.peg.3919) or (457388.5.peg.3639 and 457388.5.peg.3919) or (457388.5.peg.3919 and 457388.5.peg.829) or (457388.5.peg.3919 and 457388.5.peg.844)

64. 4-methyl-3-oxo-hexanoyl-ACPNADP+ oxidoreductase
   4-methyl-3-oxo-hexanoyl-ACP + proton + Nicotinamide adenine dinucleotide phosphate - reduced <-> 4-methyl-3-hydroxy-hexanoyl-ACP + Nicotinamide adenine dinucleotide phosphate  (cytosol)
   Genes: 457388.5.peg.1872 or 457388.5.peg.2643 or 457388.5.peg.2728 or 457388.5.peg.832

65. 4-methyl-3-hydroxy-hexanoyl-ACP hydro-lyase
   4-methyl-3-hydroxy-hexanoyl-ACP -> 4-methyl-trans-hex-2-enoyl-ACP + Water  (cytosol)
   Genes: 457388.5.peg.2171

66. 4-methyl-trans-hex-2-enoyl-ACPNAD+ oxidoreductase (A-specific)
   4-methyl-trans-hex-2-enoyl-ACP + proton + Nicotinamide adenine dinucleotide - reduced -> 4-methyl-hexanoyl-ACP + Nicotinamide adenine dinucleotide  (cytosol)
   Genes: 457388.5.peg.184

67. 4-methyl-hexanoyl-ACPmalonyl-[acyl-carrier-protein] C-acyltransferase (decarboxylating)
   4-methyl-hexanoyl-ACP + proton + Malonyl-[acyl-carrier protein] -> 6-methyl-3-oxo-octanoyl-ACP + acyl carrier protein + carbon dioxide  (cytosol)
   Genes: (457388.5.peg.1013 and 457388.5.peg.1871 and 457388.5.peg.1873 and 457388.5.peg.3919) or (457388.5.peg.1909 and 457388.5.peg.3919) or (457388.5.peg.2529 and 457388.5.peg.3919) or (457388.5.peg.2729 and 457388.5.peg.3919) or (457388.5.peg.3639 and 457388.5.peg.3919) or (457388.5.peg.3919 and 457388.5.peg.829) or (457388.5.peg.3919 and 457388.5.peg.844)

68. 6-methyl-3-oxo-octanoyl-ACPNADP+ oxidoreductase
   6-methyl-3-oxo-octanoyl-ACP + proton + Nicotinamide adenine dinucleotide phosphate - reduced <-> 6-methyl-3-hydroxy-octanoyl-ACP + Nicotinamide adenine dinucleotide phosphate  (cytosol)
   Genes: 457388.5.peg.1872 or 457388.5.peg.2643 or 457388.5.peg.2728 or 457388.5.peg.832

69. 6-methyl-3-hydroxy-octanoyl-ACP hydro-lyase
   6-methyl-3-hydroxy-octanoyl-ACP -> 6-methyl-trans-oct-2-enoyl-ACP + Water  (cytosol)
   Genes: 457388.5.peg.2171

70. 6-methyl-trans-oct-2-enoyl-ACPNAD+ oxidoreductase (A-specific)
   6-methyl-trans-oct-2-enoyl-ACP + proton + Nicotinamide adenine dinucleotide - reduced -> 6-methyl-octanoyl-ACP + Nicotinamide adenine dinucleotide  (cytosol)
   Genes: 457388.5.peg.184

71. 6-methyl-octanoyl-ACPmalonyl-[acyl-carrier-protein] C-acyltransferase (decarboxylating)
   6-methyl-octanoyl-ACP + proton + Malonyl-[acyl-carrier protein] -> 8-methyl-3-oxo-decanoyl-ACP + acyl carrier protein + carbon dioxide  (cytosol)
   Genes: (457388.5.peg.1013 and 457388.5.peg.1871 and 457388.5.peg.1873 and 457388.5.peg.3919) or (457388.5.peg.1909 and 457388.5.peg.3919) or (457388.5.peg.2529 and 457388.5.peg.3919) or (457388.5.peg.2729 and 457388.5.peg.3919) or (457388.5.peg.3639 and 457388.5.peg.3919) or (457388.5.peg.3919 and 457388.5.peg.829) or (457388.5.peg.3919 and 457388.5.peg.844)

72. 8-methyl-3-oxo-decanoyl-ACPNADP+ oxidoreductase
   8-methyl-3-oxo-decanoyl-ACP + proton + Nicotinamide adenine dinucleotide phosphate - reduced <-> 8-methyl-3-hydroxy-decanoyl-ACP + Nicotinamide adenine dinucleotide phosphate  (cytosol)
   Genes: 457388.5.peg.1872 or 457388.5.peg.2643 or 457388.5.peg.2728 or 457388.5.peg.832

73. 8-methyl-3-hydroxy-decanoyl-ACP hydro-lyase
   8-methyl-3-hydroxy-decanoyl-ACP -> 8-methyl-trans-dec-2-enoyl-ACP + Water  (cytosol)
   Genes: 457388.5.peg.2171

74. 8-methyl-trans-dec-2-enoyl-ACPNAD+ oxidoreductase (A-specific)
   8-methyl-trans-dec-2-enoyl-ACP + proton + Nicotinamide adenine dinucleotide - reduced -> 8-methyl-decanoyl-ACP + Nicotinamide adenine dinucleotide  (cytosol)
   Genes: 457388.5.peg.184

75. 8-methyl-decanoyl-ACPmalonyl-[acyl-carrier-protein] C-acyltransferase (decarboxylating)
   8-methyl-decanoyl-ACP + proton + Malonyl-[acyl-carrier protein] -> 10-methyl-3-oxo-dodecanoyl-ACP + acyl carrier protein + carbon dioxide  (cytosol)
   Genes: (457388.5.peg.1013 and 457388.5.peg.1871 and 457388.5.peg.1873 and 457388.5.peg.3919) or (457388.5.peg.1909 and 457388.5.peg.3919) or (457388.5.peg.2529 and 457388.5.peg.3919) or (457388.5.peg.2729 and 457388.5.peg.3919) or (457388.5.peg.3639 and 457388.5.peg.3919) or (457388.5.peg.3919 and 457388.5.peg.829) or (457388.5.peg.3919 and 457388.5.peg.844)

76. 10-methyl-3-oxo-dodecanoyl-ACPNADP+ oxidoreductase
   10-methyl-3-oxo-dodecanoyl-ACP + proton + Nicotinamide adenine dinucleotide phosphate - reduced <-> 10-methyl-3-hydroxy-dodecanoyl-ACP + Nicotinamide adenine dinucleotide phosphate  (cytosol)
   Genes: 457388.5.peg.1872 or 457388.5.peg.2643 or 457388.5.peg.2728 or 457388.5.peg.832

77. 10-methyl-3-hydroxy-dodecanoyl-ACP hydro-lyase
   10-methyl-3-hydroxy-dodecanoyl-ACP -> 10-methyl-trans-dodec-2-enoyl-ACP + Water  (cytosol)
   Genes: 457388.5.peg.2171

78. 10-methyl-trans-dodec-2-enoyl-ACPNAD+ oxidoreductase (A-specific)
   10-methyl-trans-dodec-2-enoyl-ACP + proton + Nicotinamide adenine dinucleotide - reduced -> 10-methyl-dodecanoyl-ACP + Nicotinamide adenine dinucleotide  (cytosol)
   Genes: 457388.5.peg.184

79. 10-methyl-dodecanoyl-ACPmalonyl-[acyl-carrier-protein] C-acyltransferase (decarboxylating)
   10-methyl-dodecanoyl-ACP + proton + Malonyl-[acyl-carrier protein] -> 12-methyl-3-oxo-tetra-decanoyl-ACP + acyl carrier protein + carbon dioxide  (cytosol)
   Genes: (457388.5.peg.1013 and 457388.5.peg.1871 and 457388.5.peg.1873 and 457388.5.peg.3919) or (457388.5.peg.1909 and 457388.5.peg.3919) or (457388.5.peg.2529 and 457388.5.peg.3919) or (457388.5.peg.2729 and 457388.5.peg.3919) or (457388.5.peg.3639 and 457388.5.peg.3919) or (457388.5.peg.3919 and 457388.5.peg.829) or (457388.5.peg.3919 and 457388.5.peg.844)

80. 12-methyl-3-oxo-tetra-decanoyl-ACPNADP+ oxidoreductase
   12-methyl-3-oxo-tetra-decanoyl-ACP + proton + Nicotinamide adenine dinucleotide phosphate - reduced <-> 12-methyl-3-hydroxy-tetra-decanoyl-ACP + Nicotinamide adenine dinucleotide phosphate  (cytosol)
   Genes: 457388.5.peg.1872 or 457388.5.peg.2643 or 457388.5.peg.2728 or 457388.5.peg.832

81. 12-methyl-3-hydroxy-tetra-decanoyl-ACP hydro-lyase
   12-methyl-3-hydroxy-tetra-decanoyl-ACP -> 12-methyl-trans-tetra-dec-2-enoyl-ACP + Water  (cytosol)
   Genes: 457388.5.peg.2171

82. 12-methyl-trans-tetra-dec-2-enoyl-ACPNAD+ oxidoreductase (A-specific)
   12-methyl-trans-tetra-dec-2-enoyl-ACP + proton + Nicotinamide adenine dinucleotide - reduced -> 12-methyl-tetra-decanoyl-ACP + Nicotinamide adenine dinucleotide  (cytosol)
   Genes: 457388.5.peg.184

83. 12-methyl-tetra-decanoyl-ACPmalonyl-[acyl-carrier-protein] C-acyltransferase (decarboxylating)
   12-methyl-tetra-decanoyl-ACP + proton + Malonyl-[acyl-carrier protein] -> 14-methyl-3-oxo-hexa-decanoyl-ACP + acyl carrier protein + carbon dioxide  (cytosol)
   Genes: (457388.5.peg.1013 and 457388.5.peg.1871 and 457388.5.peg.1873 and 457388.5.peg.3919) or (457388.5.peg.1909 and 457388.5.peg.3919) or (457388.5.peg.2529 and 457388.5.peg.3919) or (457388.5.peg.2729 and 457388.5.peg.3919) or (457388.5.peg.3639 and 457388.5.peg.3919) or (457388.5.peg.3919 and 457388.5.peg.829) or (457388.5.peg.3919 and 457388.5.peg.844)

84. 14-methyl-3-oxo-hexa-decanoyl-ACPNADP+ oxidoreductase
   14-methyl-3-oxo-hexa-decanoyl-ACP + proton + Nicotinamide adenine dinucleotide phosphate - reduced <-> 14-methyl-3-hydroxy-hexa-decanoyl-ACP + Nicotinamide adenine dinucleotide phosphate  (cytosol)
   Genes: 457388.5.peg.1872 or 457388.5.peg.2643 or 457388.5.peg.2728 or 457388.5.peg.832

85. 14-methyl-3-hydroxy-hexa-decanoyl-ACP hydro-lyase
   14-methyl-3-hydroxy-hexa-decanoyl-ACP -> 14-methyl-trans-hexa-dec-2-enoyl-ACP + Water  (cytosol)
   Genes: 457388.5.peg.2171

86. 14-methyl-trans-hexa-dec-2-enoyl-ACPNAD+ oxidoreductase (A-specific)
   14-methyl-trans-hexa-dec-2-enoyl-ACP + proton + Nicotinamide adenine dinucleotide - reduced -> 14-methyl-hexa-decanoyl-ACP + Nicotinamide adenine dinucleotide  (cytosol)
   Genes: 457388.5.peg.184

87. fatty-acid--CoA ligase (tetradecanoate)
   ATP + Coenzyme A + tetradecanoate (n-C14:0) <-> AMP + Diphosphate + Tetradecanoyl-CoA (n-C14:0CoA)  (cytosol)
   Genes: 457388.5.peg.1771 or 457388.5.peg.1910 or 457388.5.peg.2852 or 457388.5.peg.3837 or 457388.5.peg.3854 or 457388.5.peg.4181 or 457388.5.peg.831

88. fatty-acid--CoA ligase (hexadecanoate), EC 6.2.1.3
   ATP + Coenzyme A + Hexadecanoate (n-C16:0) <-> AMP + Palmitoyl-CoA (n-C16:0CoA) + Diphosphate  (cytosol)
   Genes: 457388.5.peg.1771 or 457388.5.peg.1910 or 457388.5.peg.2852 or 457388.5.peg.3837 or 457388.5.peg.3854 or 457388.5.peg.4181 or 457388.5.peg.831

89. Fatty-Acid- Coenzyme A Ligase (Hexadecenoate)
   ATP + Coenzyme A + Hexadecenoate (n-C16:1) <-> AMP + Hexadecenoyl-CoA (n-C16:1CoA) + Diphosphate  (cytosol)
   Genes: 457388.5.peg.1771 or 457388.5.peg.1910 or 457388.5.peg.2852 or 457388.5.peg.3837 or 457388.5.peg.3854 or 457388.5.peg.4181 or 457388.5.peg.831

90. fatty-acid--CoA ligase (octadecanoate), EC 6.2.1.3
   ATP + Coenzyme A + octadecanoate (n-C18:0) <-> AMP + Diphosphate + Stearoyl-CoA (n-C18:0CoA)  (cytosol)
   Genes: 457388.5.peg.1771 or 457388.5.peg.1910 or 457388.5.peg.2852 or 457388.5.peg.3837 or 457388.5.peg.3854 or 457388.5.peg.4181 or 457388.5.peg.831

91. fatty-acid--CoA ligase (octadecenoate)
   ATP + Coenzyme A + octadecenoate (n-C18:1) <-> AMP + Octadecenoyl-CoA (n-C18:1CoA) + Diphosphate  (cytosol)
   Genes: 457388.5.peg.1771 or 457388.5.peg.1910 or 457388.5.peg.2852 or 457388.5.peg.3837 or 457388.5.peg.3854 or 457388.5.peg.4181 or 457388.5.peg.831

92. fatty-acid--CoA ligase (ANTEISO15)
   ATP + Coenzyme A + Fatty acid (Anteiso-C15:0) <-> fa4coa,Anteiso-C15:0 CoA Anteisopentadecanoyl-CoA + AMP + Diphosphate  (cytosol)
   Genes: 457388.5.peg.1771 or 457388.5.peg.1910 or 457388.5.peg.2852 or 457388.5.peg.3837 or 457388.5.peg.3854 or 457388.5.peg.4181 or 457388.5.peg.831

93. fatty-acid--CoA ligase (ANTEISO17)
   ATP + Coenzyme A + Fatty acid (Anteiso-C17:0) <-> fa12coa,Anteiso-C17:0 CoA Anteisoheptadecanoyl-CoA + AMP + Diphosphate  (cytosol)
   Genes: 457388.5.peg.1771 or 457388.5.peg.1910 or 457388.5.peg.2852 or 457388.5.peg.3837 or 457388.5.peg.3854 or 457388.5.peg.4181 or 457388.5.peg.831

94. fatty-acid--CoA ligase (ISO14)
   ATP + Coenzyme A + Fatty acid (Iso-C14:0) <-> AMP + fa1coa,Iso-C14:0 CoA Isotetradecanoyl-CoA + Diphosphate  (cytosol)
   Genes: 457388.5.peg.1771 or 457388.5.peg.1910 or 457388.5.peg.2852 or 457388.5.peg.3837 or 457388.5.peg.3854 or 457388.5.peg.4181 or 457388.5.peg.831

95. fatty-acid--CoA ligase (ISO15)
   ATP + Coenzyme A + Fatty acid (Iso-C15:0) <-> AMP + fa3coa,Iso-C15:0 CoA Isopentadecanoyl-CoA + Diphosphate  (cytosol)
   Genes: 457388.5.peg.1771 or 457388.5.peg.1910 or 457388.5.peg.2852 or 457388.5.peg.3837 or 457388.5.peg.3854 or 457388.5.peg.4181 or 457388.5.peg.831

96. fatty-acid--CoA ligase (ISO16)
   ATP + Coenzyme A + Fatty acid (iso-C16:0) <-> AMP + fa6coa,Iso-C16:0 CoA Isohexadecanoyl-CoA + Diphosphate  (cytosol)
   Genes: 457388.5.peg.1771 or 457388.5.peg.1910 or 457388.5.peg.2852 or 457388.5.peg.3837 or 457388.5.peg.3854 or 457388.5.peg.4181 or 457388.5.peg.831

97. fatty-acid--CoA ligase (ISO17)
   ATP + Coenzyme A + Fatty acid (Iso-C17:0) <-> AMP + fa11coa, Iso-C17:0 CoA Isoheptadecanoyl-CoA + Diphosphate  (cytosol)
   Genes: 457388.5.peg.1771 or 457388.5.peg.1910 or 457388.5.peg.2852 or 457388.5.peg.3837 or 457388.5.peg.3854 or 457388.5.peg.4181 or 457388.5.peg.831

98. beta-ketoacyl-ACP synthase, EC 2.3.1.-, 2.3.1.179, 2.3.1.180
   Acetyl-ACP + proton + Malonyl-[acyl-carrier protein] -> acyl carrier protein + Acetoacetyl-ACP + carbon dioxide  (cytosol)
   Genes: (457388.5.peg.1013 and 457388.5.peg.1871 and 457388.5.peg.1873 and 457388.5.peg.3919) or (457388.5.peg.1909 and 457388.5.peg.3919) or (457388.5.peg.2529 and 457388.5.peg.3919) or (457388.5.peg.2729 and 457388.5.peg.3919) or (457388.5.peg.3639 and 457388.5.peg.3919) or (457388.5.peg.3919 and 457388.5.peg.829) or (457388.5.peg.3919 and 457388.5.peg.844)

99. 3-oxoacyl-[acyl-carrier-protein] reductase (n-C4:0), EC 1.1.1.100
   Acetoacetyl-ACP + proton + Nicotinamide adenine dinucleotide phosphate - reduced <-> (3R)-3-Hydroxyacyl-[acyl-carrier protein] + Nicotinamide adenine dinucleotide phosphate  (cytosol)
   Genes: 457388.5.peg.1872 or 457388.5.peg.2643 or 457388.5.peg.2728 or 457388.5.peg.832

100. 3-hydroxyacyl-[acyl-carrier-protein] dehydratase (n-C4:0), EC 4.2.1.58
   (3R)-3-Hydroxyacyl-[acyl-carrier protein] -> But-2-enoyl-[acyl-carrier protein] + Water  (cytosol)
   Genes: 457388.5.peg.2171

101. enoyl-[acyl-carrier-protein] reductase (NADH) (n-C4:0), EC 2.3.1.-
   But-2-enoyl-[acyl-carrier protein] + proton + Nicotinamide adenine dinucleotide - reduced -> Butyryl-ACP (n-C4:0ACP) + Nicotinamide adenine dinucleotide  (cytosol)
   Genes: 457388.5.peg.184

102. 3-oxoacyl-[acyl-carrier-protein] synthase (n-C6:0), EC 2.3.1.86
   Butyryl-ACP (n-C4:0ACP) + proton + Malonyl-[acyl-carrier protein] -> 3-Oxohexanoyl-[acyl-carrier protein] + acyl carrier protein + carbon dioxide  (cytosol)
   Genes: (457388.5.peg.1013 and 457388.5.peg.1871 and 457388.5.peg.1873 and 457388.5.peg.3919) or (457388.5.peg.1909 and 457388.5.peg.3919) or (457388.5.peg.2529 and 457388.5.peg.3919) or (457388.5.peg.2729 and 457388.5.peg.3919) or (457388.5.peg.3639 and 457388.5.peg.3919) or (457388.5.peg.3919 and 457388.5.peg.829) or (457388.5.peg.3919 and 457388.5.peg.844)

103. 3-oxoacyl-[acyl-carrier-protein] reductase (n-C6:0), EC 1.1.1.100, 2.3.1.-, 2.3.1.85
   3-Oxohexanoyl-[acyl-carrier protein] + proton + Nicotinamide adenine dinucleotide phosphate - reduced <-> (R)-3-Hydroxyhexanoyl-[acyl-carrier protein] + Nicotinamide adenine dinucleotide phosphate  (cytosol)
   Genes: 457388.5.peg.1872 or 457388.5.peg.2643 or 457388.5.peg.2728 or 457388.5.peg.832

104. 3-hydroxyacyl-[acyl-carrier-protein] dehydratase (n-C6:0), EC 2.3.1.-, 2.3.1.85, 2.3.1.86
   (R)-3-Hydroxyhexanoyl-[acyl-carrier protein] -> Water + trans-Hex-2-enoyl-[acyl-carrier protein]  (cytosol)
   Genes: 457388.5.peg.2171

105. enoyl-[acyl-carrier-protein] reductase (NADH) (n-C6:0), EC 2.3.1.-
   proton + Nicotinamide adenine dinucleotide - reduced + trans-Hex-2-enoyl-[acyl-carrier protein] -> Hexanoyl-ACP (n-C6:0ACP) + Nicotinamide adenine dinucleotide  (cytosol)
   Genes: 457388.5.peg.184

106. 3-oxoacyl-[acyl-carrier-protein] synthase (n-C8:0), EC 2.3.1.86
   proton + Hexanoyl-ACP (n-C6:0ACP) + Malonyl-[acyl-carrier protein] -> 3-Oxooctanoyl-[acyl-carrier protein] + acyl carrier protein + carbon dioxide  (cytosol)
   Genes: (457388.5.peg.1013 and 457388.5.peg.1871 and 457388.5.peg.1873 and 457388.5.peg.3919) or (457388.5.peg.1909 and 457388.5.peg.3919) or (457388.5.peg.2529 and 457388.5.peg.3919) or (457388.5.peg.2729 and 457388.5.peg.3919) or (457388.5.peg.3639 and 457388.5.peg.3919) or (457388.5.peg.3919 and 457388.5.peg.829) or (457388.5.peg.3919 and 457388.5.peg.844)

107. 3-oxoacyl-[acyl-carrier-protein] reductase (n-C8:0), EC 1.1.1.100, 2.3.1.-, 2.3.1.85
   3-Oxooctanoyl-[acyl-carrier protein] + proton + Nicotinamide adenine dinucleotide phosphate - reduced <-> (R)-3-Hydroxyoctanoyl-[acyl-carrier protein] + Nicotinamide adenine dinucleotide phosphate  (cytosol)
   Genes: 457388.5.peg.1872 or 457388.5.peg.2643 or 457388.5.peg.2728 or 457388.5.peg.832

108. 3-hydroxyacyl-[acyl-carrier-protein] dehydratase (n-C8:0), EC 2.3.1.-, 2.3.1.85, 2.3.1.86
   (R)-3-Hydroxyoctanoyl-[acyl-carrier protein] -> Water + trans-Oct-2-enoyl-[acyl-carrier protein]  (cytosol)
   Genes: 457388.5.peg.2171

109. enoyl-[acyl-carrier-protein] reductase (NADH) (n-C8:0), EC 2.3.1.-
   proton + Nicotinamide adenine dinucleotide - reduced + trans-Oct-2-enoyl-[acyl-carrier protein] -> Nicotinamide adenine dinucleotide + Octanoyl-ACP (n-C8:0ACP)  (cytosol)
   Genes: 457388.5.peg.184

110. 3-oxoacyl-[acyl-carrier-protein] synthase (n-C10:0), EC 2.3.1.86
   proton + Malonyl-[acyl-carrier protein] + Octanoyl-ACP (n-C8:0ACP) -> 3-Oxodecanoyl-[acyl-carrier protein] + acyl carrier protein + carbon dioxide  (cytosol)
   Genes: (457388.5.peg.1013 and 457388.5.peg.1871 and 457388.5.peg.1873 and 457388.5.peg.3919) or (457388.5.peg.1909 and 457388.5.peg.3919) or (457388.5.peg.2529 and 457388.5.peg.3919) or (457388.5.peg.2729 and 457388.5.peg.3919) or (457388.5.peg.3639 and 457388.5.peg.3919) or (457388.5.peg.3919 and 457388.5.peg.829) or (457388.5.peg.3919 and 457388.5.peg.844)

111. 3-oxoacyl-[acyl-carrier-protein] reductase (n-C10:0), EC 1.1.1.100, 2.3.1.-, 2.3.1.85
   3-Oxodecanoyl-[acyl-carrier protein] + proton + Nicotinamide adenine dinucleotide phosphate - reduced <-> (R)-3-Hydroxydecanoyl-[acyl-carrier protein] + Nicotinamide adenine dinucleotide phosphate  (cytosol)
   Genes: 457388.5.peg.1872 or 457388.5.peg.2643 or 457388.5.peg.2728 or 457388.5.peg.832

112. 3-hydroxyacyl-[acyl-carrier-protein] dehydratase (n-C10:0), EC 2.3.1.-, 2.3.1.85, 2.3.1.86
   (R)-3-Hydroxydecanoyl-[acyl-carrier protein] -> Water + trans-Dec-2-enoyl-[acyl-carrier protein]  (cytosol)
   Genes: 457388.5.peg.2171

113. enoyl-[acyl-carrier-protein] reductase (NADH) (n-C10:0), EC 2.3.1.-
   proton + Nicotinamide adenine dinucleotide - reduced + trans-Dec-2-enoyl-[acyl-carrier protein] -> Decanoyl-ACP (n-C10:0ACP) + Nicotinamide adenine dinucleotide  (cytosol)
   Genes: 457388.5.peg.184

114. 3-oxoacyl-[acyl-carrier-protein] synthase (n-C12:0), EC 2.3.1.86
   Decanoyl-ACP (n-C10:0ACP) + proton + Malonyl-[acyl-carrier protein] -> 3-Oxododecanoyl-[acyl-carrier protein] + acyl carrier protein + carbon dioxide  (cytosol)
   Genes: (457388.5.peg.1013 and 457388.5.peg.1871 and 457388.5.peg.1873 and 457388.5.peg.3919) or (457388.5.peg.1909 and 457388.5.peg.3919) or (457388.5.peg.2529 and 457388.5.peg.3919) or (457388.5.peg.2729 and 457388.5.peg.3919) or (457388.5.peg.3639 and 457388.5.peg.3919) or (457388.5.peg.3919 and 457388.5.peg.829) or (457388.5.peg.3919 and 457388.5.peg.844)

115. 3-oxoacyl-[acyl-carrier-protein] reductase (n-C12:0), EC 1.1.1.100, 2.3.1.-, 2.3.1.85
   3-Oxododecanoyl-[acyl-carrier protein] + proton + Nicotinamide adenine dinucleotide phosphate - reduced <-> (R)-3-Hydroxydodecanoyl-[acyl-carrier protein] + Nicotinamide adenine dinucleotide phosphate  (cytosol)
   Genes: 457388.5.peg.1872 or 457388.5.peg.2643 or 457388.5.peg.2728 or 457388.5.peg.832

116. 3-hydroxyacyl-[acyl-carrier-protein] dehydratase (n-C12:0), EC 2.3.1.-, 2.3.1.85, 2.3.1.86
   (R)-3-Hydroxydodecanoyl-[acyl-carrier protein] -> Water + trans-Dodec-2-enoyl-[acyl-carrier protein]  (cytosol)
   Genes: 457388.5.peg.2171

117. enoyl-[acyl-carrier-protein] reductase (NADH) (n-C12:0), EC 2.3.1.-
   proton + Nicotinamide adenine dinucleotide - reduced + trans-Dodec-2-enoyl-[acyl-carrier protein] -> Dodecanoyl-ACP (n-C12:0ACP) + Nicotinamide adenine dinucleotide  (cytosol)
   Genes: 457388.5.peg.184

Subsystem: Fatty acid synthesis